Vitamin B12 metabolism in Streptococcus sobrinus TCI 16
Subsystem of AGORA2 Streptococcus sobrinus TCI 16, a genome-scale metabolic model of Streptococcus sobrinus TCI 16, version 2.01. It holds 6 reactions.

- ATP + Cobinamide + proton <=> Adenosyl cobinamide + triphosphate(5-) in the cytosol. Cobinamide adenyltransferase (EC 2.5.1.17), no gene assigned.
- Adenosyl cobinamide + ATP => Adenosyl cobinamide phosphate + ADP + proton in the cytosol. Adenosyl cobinamide kinase (EC 2.7.1.156), no gene assigned.
- Adenosyl cobinamide phosphate + GTP + proton => Adenosine-GDP-cobinamide + Diphosphate in the cytosol. Adenosyl cobinamide phosphate guanyltransferase (EC 2.7.1.156), no gene assigned.
- Adenosine-GDP-cobinamide + N1-(alpha-D-ribosyl)-5,6-dimethylbenzimidazole => Adenosylcobalamin + GMP + proton in the cytosol. Adenosylcobalamin 5-phosphate synthase (EC 3.1.3.73), no gene assigned.
- 2 S-Adenosyl-L-methionine + Coproporphyrinogen III => 2 Carbon dioxide + 2 5-Deoxyadenosine + 2 L-methionine + Protoporphyrinogen IX in the cytosol. Oxygen Independent coproporphyrinogen-III oxidase (EC 1.3.99.22), no gene assigned.
- N1-(5-Phospho-alpha-D-ribosyl)-5,6-dimethylbenzimidazole + Water => hydrogenphosphate + N1-(alpha-D-ribosyl)-5,6-dimethylbenzimidazole in the cytosol. alpha-ribazole 5-phosphate phosphatase (EC 3.1.3.-), no gene assigned.